Oxidative Phosphorylation in an organism or community that the file does not name
Subsystem of CP061848 (sDiegoMart/coralme), a genome-scale metabolic model of an organism or community that the file does not name. It holds 17 reactions and 46 genes.
The model file names no subsystems; reactions are grouped by the subsystem or pathway that their identifiers have in BiGG, VMH, KEGG or MetaCyc, so a group may be only a fragment of its pathway.

- ADP [cytosol] + Phosphate [cytosol] + 4 H+ [periplasm] -> ATP [cytosol] + H2O [cytosol] + 3 H+ [cytosol]. ATP synthase (four protons for one ATP) (periplasm) (EC 3.6.3.14), encoded by G_PA14_73260 and G_PA14_73310 and G_PA14_73230 and G_PA14_73240 and G_PA14_73300 and G_PA14_73290 and G_PA14_73250 and G_PA14_73280 and G_PA14_73320.
- 2 H+ [cytosol] + Ubiquinol-8 [cytosol] + 2 Ferricytochrome c [cytosol] -> 2 H+ [periplasm] + Ubiquinone-8 [cytosol] + 2 Ferrocytochrome c [cytosol]. Ubiquinol   cytochrome c reductase (EC 1.10.2.2), encoded by G_PA14_57570 and G_PA14_57560 and G_PA14_57540.
- Glycerol 3-phosphate + Ubiquinone-8 -> Dihydroxyacetone phosphate + Ubiquinol-8 in the cytosol. Glycerol-3-phosphate dehydrogenase (ubiquinone-8) (EC 1.1.5.3), encoded by G_PA14_17930.
- H2O [periplasm] + Ubiquinone-8 [cytosol] + D-Glucose [periplasm] -> H+ [periplasm] + Ubiquinol-8 [cytosol] + D-Gluconate [periplasm]. Glucose dehydrogenase (ubiquinone-8 as acceptor) (periplasm) (EC 1.1.5.2), encoded by G_PA14_34970.
- L-Lactate + Ubiquinone-8 -> Pyruvate + Ubiquinol-8 in the cytosol. L-Lactate dehydrogenase (ubiquinone) (EC 1.1.2.3), encoded by G_PA14_63090.
- 4 H+ [cytosol] + NADH [cytosol] + Ubiquinone-8 [cytosol] -> NAD+ [cytosol] + 3 H+ [periplasm] + Ubiquinol-8 [cytosol]. NADH dehydrogenase (ubiquinone-8 & 3 protons) (periplasm) (EC 1.6.5.3), encoded by G_PA14_30020 and G_PA14_30010 and G_PA14_29990 and G_PA14_29980 and G_PA14_29970 and G_PA14_29940 and G_PA14_29930 and G_PA14_29920 and G_PA14_29900 and G_PA14_29890 and G_PA14_29880 and G_PA14_29860 and G_PA14_29850.
- H+ + NADH + Ubiquinone-8 -> NAD+ + Ubiquinol-8 in the cytosol. NADH dehydrogenase (ubiquinone-8 ) (EC 1.6.5.2, 1.6.99.3), encoded by G_PA14_58870 or G_PA14_65760.
- H+ + NADPH + Ubiquinone-8 -> NADP+ + Ubiquinol-8 in the cytosol. NADPH Quinone Reductase (Ubiquinone-8) (EC 1.6.5.2, 1.6.5.5), encoded by G_PA14_00250 or G_PA14_65760.
- NAD+ + NADPH -> NADH + NADP+ in the cytosol. NAD transhydrogenase (EC 1.6.1.1, 1.6.1.2, 1.6.1.3), encoded by G_PA14_25390.
- NADH [cytosol] + NADP+ [cytosol] + 2 H+ [periplasm] -> 2 H+ [cytosol] + NAD+ [cytosol] + NADPH [cytosol]. NAD(P) transhydrogenase (periplasm) (EC 1.6.1.1, 1.6.1.2), encoded by G_PA14_02470 and G_PA14_02450 and G_PA14_02460.
- H+ + NADPH + Oxidized thioredoxin -> NADP+ + Reduced thioredoxin in the cytosol. Thioredoxin reductase (NADPH) (EC 1.6.4.5, 1.8.1.9), encoded by (G_PA14_69200 and G_PA14_53290) or (G_PA14_53290 and G_PA14_69200).
- 2 H+ [cytosol] + Ubiquinone-8 [cytosol] + Formate [periplasm] -> H+ [periplasm] + CO2 [periplasm] + Ubiquinol-8 [cytosol]. Formate dehydrogenase (quinone-8) (periplasm) (EC 1.2.1.2), encoded by G_PA14_63580 and G_PA14_63605 and G_PA14_63570.
- Succinate + Ubiquinone-8 -> Fumarate + Ubiquinol-8 in the cytosol. Succinate dehydrogenase (irreversible) (EC 1.3.5.1, 1.3.5.4), encoded by G_PA14_44020 and G_PA14_44030 and G_PA14_44050 and G_PA14_44060.
- Succinate + Ubiquinone-9 -> Fumarate + Ubiquinol-9 in the cytosol. Succinate dehydrogenase (irreversible) (EC 1.3.5.1, 1.3.5.4), encoded by G_PA14_44020 and G_PA14_44030 and G_PA14_44050 and G_PA14_44060.
- 5 H+ + 3 NADH + Nitrite -> 2 H2O + Ammonium + 3 NAD+ in the cytosol. Nitrite Reductase (NADH) (EC 1.7.1.15, 1.7.1.4), encoded by G_PA14_41530 and G_PA14_41540.
- H2O [periplasm] + D-Glucose [periplasm] + Ubiquinone-9 [cytosol] -> H+ [periplasm] + D-Gluconate [periplasm] + Ubiquinol-9 [cytosol]. Glucose dehydrogenase (ubiquinone-8 as acceptor) (periplasm) (EC 1.1.5.2), encoded by G_PA14_34970.
- 2 H+ [cytosol] + Formate [periplasm] + Ubiquinone-9 [cytosol] -> H+ [periplasm] + CO2 [periplasm] + Ubiquinol-9 [cytosol]. Formate dehydrogenase (quinone-8) (periplasm) (EC 1.2.1.2), encoded by G_PA14_63580 and G_PA14_63605 and G_PA14_63570.

Genes: G_PA14_73260, G_PA14_73310, G_PA14_73230, G_PA14_73240, G_PA14_73300, G_PA14_73290, G_PA14_73250, G_PA14_73280, G_PA14_73320, G_PA14_57570, G_PA14_57560, G_PA14_57540, G_PA14_17930, G_PA14_34970, G_PA14_63090, G_PA14_30020, G_PA14_30010, G_PA14_29990, G_PA14_29980, G_PA14_29970, G_PA14_29940, G_PA14_29930, G_PA14_29920, G_PA14_29900, G_PA14_29890, G_PA14_29880, G_PA14_29860, G_PA14_29850, G_PA14_58870, G_PA14_65760, G_PA14_00250, G_PA14_25390, G_PA14_02470, G_PA14_02450, G_PA14_02460, G_PA14_69200, G_PA14_53290, G_PA14_63580, G_PA14_63605, G_PA14_63570, G_PA14_44020, G_PA14_44030, G_PA14_44050, G_PA14_44060, G_PA14_41530, G_PA14_41540